One subsystem of M_xanthus_model_V3_hdca_ttdca (BondonMickael/M_xanthus-E_coli-Predation), a genome-scale metabolic model of an organism or community that the file does not name: 7 reactions and 10 genes.
The model file names no subsystems; reactions are grouped by the subsystem or pathway that their identifiers have in BiGG, VMH, KEGG or MetaCyc, so a group may be only a fragment of its pathway.

- FADH2 + Ubiquinone-8 -> FAD + H+ + Ubiquinol-8 in the cytosol. succinate dehyrdogenase, encoded by MXAN_1072 and MXAN_5224 and MXAN_5222 and MXAN_3539 and MXAN_3540.
- 2-Demethylmenaquinone 8 + H+ + NADH -> 2-Demethylmenaquinol 8 + NAD in the cytosol. quinone reductase [c] (EC 1.6.5.2, 1.6.5.3), encoded by MXAN_1442 and MXAN_0385.
- 2 H+ [extracellular space] + NADH [cytosol] + NADP [cytosol] -> 2 H+ [cytosol] + NAD [cytosol] + NADPH [cytosol]. NAD(P) transhydrogenase (periplasm) (EC 1.6.1.1), encoded by MXAN_2411.
- H2 [cytosol] + 2 H+ [cytosol] + Ubiquinone-8 [cytosol] -> 2 H+ [extracellular space] + Ubiquinol-8 [cytosol]. hydrogenase (ubiquinone-8: 2 protons) (periplasm) (EC 1.18.99.1), encoded by MXAN_6913.
- 2 H+ [cytosol] + Nitrate [cytosol] + Ubiquinol-8 [cytosol] <-> H2O [cytosol] + 2 H+ [extracellular space] + Nitrite [cytosol] + Ubiquinone-8 [cytosol]. Nitrate reductase (Ubiquinol-8) (periplasm) (EC 1.7.99.4), encoded by MXAN_5559.
- H+ + Menaquinone 8 + NADH -> Menaquinol 8 + NAD in the cytosol. NADH dehydrogenase (menaquinone-8 & 0 protons) (EC 1.6.5.3), encoded by MXAN_1442 and MXAN_0385.
- 2 H+ [cytosol] + Menaquinol 8 [cytosol] + Nitrate [cytosol] -> H2O [cytosol] + 2 H+ [extracellular space] + Menaquinone 8 [cytosol] + Nitrite [cytosol]. Nitrate reductase (Menaquinol-8) (periplasm), encoded by MXAN_5559.

Subsystem: Oxidative Phosphorylation